De Novo Triacylglycerol Biosynthesis TG(18:1(11Z)/18:1(11Z)/18:4(6Z,9Z,12Z,15Z)) (SMP0021826, PW022701)

Organism: Homo sapiens
Category: Metabolite Pathway / Metabolic

Description
A triglyceride (TG, triacylglycerol, TAG, or triacylglyceride) is an ester derived from glycerol and three fatty acids. Triglycerides are the main constituents of body fat in humans and other animals, as well as vegetable fat. They are also present in the blood to enable the bidirectional transference of adipose fat and blood glucose from the liver, and are a major component of human skin oils. (Wikipedia) De novo biosynthesis of triglycerides is also known as the phosphatidic acid pathway, and it is mainly associated with the liver and adipose tissue. All membrane-localized enzymes are coloured dark green in the image. First, dihydroxyacetone phosphate (or glycerone phosphate) from glycolysis is used by the cytosolic enzyme glycerol-3-phosphate dehydrogenase [NAD(+)] to synthesize sn-glycerol 3-phosphate. Second, the mitochondrial outer membrane enzyme glycerol-3-phosphate acyltransferase esterifies an acyl-group to the sn-1 position of sn-glycerol 3-phosphate to form 1-acyl-sn-glycerol 3-phosphate (lysophosphatidic acid or LPA). The next three steps are localized to the endoplasmic reticulum membrane. The enzyme 1-acyl-sn-glycerol-3-phosphate acyltransferase converts LPA into phosphatidic acid (1,2-diacyl-sn-glycerol 3-phosphate) by esterifying an acyl-group to the sn-2 position of the glycerol backbone. Next, magnesium-dependent phosphatidate phosphatase catalyzes the conversion of phosphatidic acid into diacylglycerol. Last, the enzyme diacylglycerol O-acyltransferase synthesizes triacylglycerol from diacylglycerol and a fatty acyl-CoA.

Proteins
Glycerol-3-phosphate acyltransferase 1, mitochondrial (GPAM, Q9HCL2); Glycerol-3-phosphate dehydrogenase [NAD(+)], cytoplasmic (GPD1, P21695); 1-acyl-sn-glycerol-3-phosphate acyltransferase alpha (AGPAT1, Q99943); Diacylglycerol O-acyltransferase 1 (DGAT1, O75907); Phosphatidate phosphatase LPIN1 (LPIN1, Q14693)

Metabolites
Coenzyme A; DG(18:1(11Z)/18:1(11Z)/0:0); Dihydroxyacetone phosphate; Glycerol 3-phosphate; Hydrogen Ion; LPA(18:1(11Z)/0:0); NAD; NADH; PA(18:1(11Z)/18:1(11Z)); Phosphate; Stearidonoyl-CoA; TG(18:1(11Z)/18:1(11Z)/18:4(6Z,9Z,12Z,15Z)); Water; cis-Vaccenoyl-CoA

Reactions and transport
1. NADH + Dihydroxyacetone phosphate + Hydrogen Ion => NAD + Glycerol 3-phosphate; catalysed by Glycerol-3-phosphate dehydrogenase [NAD(+)], cytoplasmic (GPD1)
2. Glycerol 3-phosphate + cis-Vaccenoyl-CoA => Coenzyme A + LPA(18:1(11Z)/0:0); catalysed by Glycerol-3-phosphate acyltransferase 1, mitochondrial (GPAM)
3. LPA(18:1(11Z)/0:0) + cis-Vaccenoyl-CoA => Coenzyme A + PA(18:1(11Z)/18:1(11Z)); catalysed by 1-acyl-sn-glycerol-3-phosphate acyltransferase alpha (AGPAT1)
4. Water + PA(18:1(11Z)/18:1(11Z)) => Phosphate + DG(18:1(11Z)/18:1(11Z)/0:0); catalysed by Phosphatidate phosphatase LPIN1 (LPIN1)
5. Stearidonoyl-CoA + DG(18:1(11Z)/18:1(11Z)/0:0) => Coenzyme A + TG(18:1(11Z)/18:1(11Z)/18:4(6Z,9Z,12Z,15Z)); catalysed by Diacylglycerol O-acyltransferase 1 (DGAT1)

Linked pathways
Glycolysis via Dihydroxyacetone phosphate

References
PMID 18238778, PMID 21873652, PMID 16214399, PMID 8944226, PMID 24549054, PMID 7772607, PMID 14702039, PMID 17974005